One subsystem of SRR9275562.asm1 (Gibbons-Lab/2021_microbiome_course_data), a genome-scale metabolic model of an organism or community that the file does not name: 28 reactions and 20 genes.
The model file names no subsystems; reactions are grouped by the subsystem or pathway that their identifiers have in BiGG, VMH, KEGG or MetaCyc, so a group may be only a fragment of its pathway.

- 1,2-Dihydroxy-5-(methylthio)pent-1-en-3-one + O2 → 4-Methylthio-2-oxobutanoate + Formate + H+ in the cytosol. Acireductone dioxygenase (EC 1.13.11.54), no gene assigned.
- 4-Methylthio-2-oxobutanoate + L-Glutamate ⇌ 2-Oxoglutarate + H+ + L-Methionine in the cytosol. Methionine transaminase (EC 2.6.1.5, 2.6.1.57), encoded by k141_50_21.
- ATP + H2O + L-Methionine → S-Adenosyl-L-methionine + Phosphate + Diphosphate in the cytosol. Methionine adenosyltransferase (EC 2.5.1.6), encoded by k141_33_156.
- S-Adenosyl-L-methionine + Cytosine ⇌ 5-Methylcytosine + S-Adenosyl-L-homocysteine + H+ in the cytosol. Cytosine 5 methyltransferase (EC 2.1.1.37), encoded by k141_28_172.
- S-Adenosyl-L-homocysteine + H2O → Adenine + S-Ribosyl-L-homocysteine in the cytosol. S-adenosylhomocysteine nucleosidase (EC 3.2.2.9), encoded by k141_52_35 or k141_65_64.
- S-Ribosyl-L-homocysteine → 4,5-dihydroxy-2,3-pentanedione + L-Homocysteine in the cytosol. S-ribosylhomocysteine cleavage enzyme (EC 4.4.1.21), encoded by k141_65_69.
- S-Adenosyl-L-homocysteine + H2O ⇌ Adenosine + L-Homocysteine in the cytosol. Adenosylhomocysteinase (EC 3.3.1.1), encoded by k141_65_30.
- L-Homocysteine + L-Serine → L-Cystathionine + H2O in the cytosol. Cystathionine beta synthase (EC 4.2.1.22), encoded by k141_65_73.
- L-Cystathionine + H2O → 2-Oxobutanoate + L-Cysteine + Ammonium in the cytosol. Cystathionine g lyase (EC 4.4.1.1), encoded by k141_33_51 or k141_33_52 or k141_65_72.
- O Acetyl L homoserine + L-Cysteine ⇌ Acetate + L-Cystathionine + H+ in the cytosol. Metb1 (rev) (EC 2.5.1.48), encoded by k141_33_51 or k141_65_72.
- Acetate + H+ + L-Homocysteine + Sulfite + Oxidized thioredoxin → O Acetyl L homoserine + Reduced thioredoxin + Thiosulfate in the cytosol. HCYSS2, encoded by k141_67_156.
- O Acetyl L homoserine + Methanethiol → Acetate + H+ + L-Methionine in the cytosol. O acetylhomoserine  thiol  lyase (EC 2.5.1.49), encoded by k141_67_156.
- H2O + L-Methionine → 2-Oxobutanoate + Methanethiol + Ammonium in the cytosol. Methionine g lyase (EC 4.4.1.11), encoded by k141_65_72 or k141_67_156.
- L-Homocysteine + 5 Methyltetrahydropteroyltri L glutamate C25H36N8O12 ⇌ Tetrahydropteroyltri L glutamate C24H34N8O12 + L-Methionine in the cytosol. MS_1, encoded by k141_67_50.
- O Acetyl L homoserine + Hydrogen sulfide → Acetate + H+ + L-Homocysteine in the cytosol. O acetylhomoserine  thiol  lyase (EC 2.5.1.49), encoded by k141_65_72 or k141_67_156.
- S-Adenosyl-L-methionine + L-Homocysteine → S-Adenosyl-L-homocysteine + H+ + L-Methionine in the cytosol. Homocysteine S-methyltransferase (EC 2.1.1.10), encoded by k141_66_34.
- L-Homocysteine + S-Methyl-L-methionine → H+ + 2 L-Methionine in the cytosol. Homocysteine Methyltransferase (EC 2.1.1.10), no gene assigned.
- 5-Methyltetrahydrofolate + L-Homocysteine → H+ + L-Methionine + 5,6,7,8-Tetrahydrofolate in the cytosol. Methionine synthase (EC 2.1.1.13), encoded by k141_28_354.
- L-Homocysteine + 5 Methyltetrahydropteroyltri L glutamate C25H36N8O12 → Tetrahydropteroyltri L glutamate C24H34N8O12 + L-Methionine in the cytosol. 5 methyltetrahydropteroyltriglutamate homocysteine S methyltransferase (EC 2.1.1.14), encoded by k141_28_354.
- Hydrogen sulfide + O-Succinyl-L-homoserine ⇌ L-Homocysteine + Succinate + H+ in the cytosol. O succinylhomoserine lyase  H2S (EC 2.5.1.-, 2.5.1.48), encoded by k141_65_72.
- Hydrogen sulfide + O-Succinyl-L-homoserine ⇌ H+ + L-Homocysteine + Succinate in the cytosol. O-succinylhomoserine lyase (H2S) (EC 2.5.1.-, 2.5.1.48), encoded by k141_65_72 or k141_67_156.
- L-Methionine Sulfoxide + Reduced thioredoxin → H2O + L-Methionine + Oxidized thioredoxin in the cytosol. L-methionine-S-oxide reductase (EC 1.8.4.13, 1.8.4.14), encoded by k141_13_1.
- L-methionine-R-sulfoxide + Reduced thioredoxin → H2O + L-Methionine + Oxidized thioredoxin in the cytosol. L-methionine-R-sulfoxide reductase (EC 1.8.4.14), encoded by k141_13_1.
- L-Cystathionine + H2O → L-Homocysteine + Ammonium + Pyruvate in the cytosol. Cystathionine b-lyase (EC 4.4.1.8), encoded by k141_28_338 or k141_33_165 or k141_33_52 or k141_59_25 or k141_65_72.
- L-Cysteine + O-Succinyl-L-homoserine → L-Cystathionine + H+ + Succinate in the cytosol. O-succinylhomoserine lyase (L-cysteine) (EC 2.5.1.48), encoded by k141_33_51 or k141_33_52 or k141_65_72 or k141_67_156.
- Acetyl-CoA + L-Homoserine → O Acetyl L homoserine + CoA in the cytosol. Homoserine O trans acetylase (EC 2.3.1.31), encoded by k141_42_16 or k141_67_156.
- L-Homoserine + Succinyl-CoA → CoA + O-Succinyl-L-homoserine in the cytosol. Homoserine O-succinyltransferase (EC 2.3.1.46), encoded by k141_42_16.
- H2O + O-Succinyl-L-homoserine → 2-Oxobutanoate + H+ + Ammonium + Succinate in the cytosol. O succinylhomoserine lyase  elimination   reversible (EC 2.5.1.48, 4.2.99.9), encoded by k141_65_72.

Subsystem: Methionine Metabolism